Model Exported from COBRA Toolbox (emilpaulitz/PCM): MetaCyc:phytyl diphosphate biosynthesis
Organism: Arabidopsis thaliana
3 reactions and 14 genes.

1. tetrahydrogeranylgeranyl-diphosphate:NADP+ oxidoreductase, EC 1.3.1.-
   NADPH + H+, proton + Dihydrogeranylgeranyl diphosphate => NADP+ + Tetrahydrogeranylgeranyl diphosphate  (chloroplast)
   Genes: lcl_NC_003070.9_prot_NP_001030948.1_556 or lcl_NC_003070.9_prot_NP_171860.1_555 or lcl_NC_003070.9_prot_NP_173023.1_2995 or lcl_NC_003070.9_prot_NP_173786.1_4469 or lcl_NC_003070.9_prot_NP_177587.1_11428 or lcl_NC_003071.7_prot_NP_565331.1_835 or lcl_NC_003071.7_prot_NP_849940.1_836 or lcl_NC_003074.8_prot_NP_188408.1_3328 or lcl_NC_003075.7_prot_NP_001031731.1_4954 or lcl_NC_003075.7_prot_NP_193037.1_1922 or lcl_NC_003075.7_prot_NP_194474.1_4953 or lcl_NC_003076.8_prot_NP_001032072.1_8408 or lcl_NC_003076.8_prot_NP_197367.1_3192 or lcl_NC_003076.8_prot_NP_200230.1_8407
   Note: Imported from aragem model, gpr from Uniprot

2. phytyl-diphosphate:NADP+ oxidoreductase, EC 1.3.1.-
   NADPH + Tetrahydrogeranylgeranyl diphosphate => NADP+ + 2 H+, proton + [PR010401] Phytyl_diphosphate  (chloroplast)
   Genes: lcl_NC_003070.9_prot_NP_001030948.1_556 or lcl_NC_003070.9_prot_NP_171860.1_555 or lcl_NC_003070.9_prot_NP_173023.1_2995 or lcl_NC_003070.9_prot_NP_173786.1_4469 or lcl_NC_003070.9_prot_NP_177587.1_11428 or lcl_NC_003071.7_prot_NP_565331.1_835 or lcl_NC_003071.7_prot_NP_849940.1_836 or lcl_NC_003074.8_prot_NP_188408.1_3328 or lcl_NC_003075.7_prot_NP_001031731.1_4954 or lcl_NC_003075.7_prot_NP_193037.1_1922 or lcl_NC_003075.7_prot_NP_194474.1_4953 or lcl_NC_003076.8_prot_NP_001032072.1_8408 or lcl_NC_003076.8_prot_NP_197367.1_3192 or lcl_NC_003076.8_prot_NP_200230.1_8407
   Note: Imported from aragem model, gpr from Uniprot

3. dihydrogeranylgeranyl-diphosphate:NADP+ oxidoreductase, EC 1.3.1.-
   NADPH + 4 H+, proton + Geranylgeranyl_diphosphate => NADP+ + Dihydrogeranylgeranyl diphosphate  (chloroplast)
   Genes: lcl_NC_003070.9_prot_NP_001030948.1_556 or lcl_NC_003070.9_prot_NP_171860.1_555 or lcl_NC_003070.9_prot_NP_173023.1_2995 or lcl_NC_003070.9_prot_NP_173786.1_4469 or lcl_NC_003070.9_prot_NP_177587.1_11428 or lcl_NC_003071.7_prot_NP_565331.1_835 or lcl_NC_003071.7_prot_NP_849940.1_836 or lcl_NC_003074.8_prot_NP_188408.1_3328 or lcl_NC_003075.7_prot_NP_001031731.1_4954 or lcl_NC_003075.7_prot_NP_193037.1_1922 or lcl_NC_003075.7_prot_NP_194474.1_4953 or lcl_NC_003076.8_prot_NP_001032072.1_8408 or lcl_NC_003076.8_prot_NP_197367.1_3192 or lcl_NC_003076.8_prot_NP_200230.1_8407
   Note: Imported from aragem model, gpr from Uniprot

Genes: lcl_NC_003070.9_prot_NP_001030948.1_556, lcl_NC_003070.9_prot_NP_171860.1_555, lcl_NC_003070.9_prot_NP_173023.1_2995, lcl_NC_003070.9_prot_NP_173786.1_4469, lcl_NC_003070.9_prot_NP_177587.1_11428, lcl_NC_003071.7_prot_NP_565331.1_835, lcl_NC_003071.7_prot_NP_849940.1_836, lcl_NC_003074.8_prot_NP_188408.1_3328, lcl_NC_003075.7_prot_NP_001031731.1_4954, lcl_NC_003075.7_prot_NP_193037.1_1922, lcl_NC_003075.7_prot_NP_194474.1_4953, lcl_NC_003076.8_prot_NP_001032072.1_8408, lcl_NC_003076.8_prot_NP_197367.1_3192, lcl_NC_003076.8_prot_NP_200230.1_8407